One subsystem of 488.146 (emmamglass/PATHGENN), a genome-scale metabolic model of Neisseria mucosa: 23 reactions and 22 genes.
The model file names no subsystems; reactions are grouped by the subsystem or pathway that their identifiers have in BiGG, VMH, KEGG or MetaCyc, so a group may be only a fragment of its pathway.
The model names genes by KEGG entries, such as vei:Veis_0353. These are probably homologs, not this organism's own genes.

- 4-Guanidinobutanamide + H2O → 4-Guanidinobutanoate + NH3 in the cytosol. 4-Guanidinobutanamide amidohydrolase (EC 3.5.1.4), encoded by vei:Veis_0353 or nfv:FAH67_07935 or lagg:B0E33_10030.
- Creatinine + H2O + H+ ⇌ N-Methylhydantoin + NH3 in the cytosol. Creatinine iminohydrolase (EC 3.5.4.1, 3.5.4.21), encoded by nma:NMA1129.
- N4-Acetylaminobutanal + H2O + NAD ⇌ 4-Acetamidobutanoate + NADH + 2 H+ in the cytosol. N4-Acetylaminobutanal:NAD+ oxidoreductase (EC 1.2.1.3), encoded by nsf:FAH66_01885.
- 4-Aminobutanal + H2O + NADP ⇌ GABA + NADPH + 2 H+ in the cytosol. 4-Aminobutyraldehyde:NAD+ oxidoreductase (EC 1.2.1.3), encoded by nsf:FAH66_01885.
- H2O + NAD + 4-Aminobutanal ⇌ NADH + 2 H+ + GABA in the cytosol. 1-pyrroline dehydrogenase (EC 1.2.1.-, 1.2.1.19, 1.2.1.3), encoded by nsf:FAH66_01885.
- Allophanate + H2O + 3 H+ → 2 CO2 + 2 NH3 in the cytosol. Urea-1-carboxylate amidohydrolase (EC 3.5.1.54), encoded by ndp:E2C04_14660.
- trans-4-Hydroxy-L-proline + NAD ⇌ 3-Hydroxy-L-1-pyrroline-5-carboxylate + NADH + 2 H+ in the cytosol. HPROa (EC 1.5.1.2), encoded by aka:TKWG_11425 or nfv:FAH67_09710.
- NADP + trans-4-Hydroxy-L-proline ⇌ NADPH + 2 H+ + 3-Hydroxy-L-1-pyrroline-5-carboxylate in the cytosol. L-hydroxyproline dehydrogenase (NADP) (EC 1.5.1.2), encoded by aka:TKWG_11425 or nfv:FAH67_09710.
- gamma-L-Glutamylputrescine + H2O + O2 → gamma-glutamyl-gamma-butyraldehyde + NH3 + H2O2 in the cytosol. rxn05124 (EC 1.4.3.-, 1.4.3.M3), encoded by nsf:FAH66_02680.
- 2-Oxoglutarate + N-Acetylornithine ⇌ L-Glutamate + 2-Acetamido-5-oxopentanoate in the cytosol. 2-N-acetyl-L-ornithine:2-oxoglutarate 5-aminotransferase (EC 2.6.1.11), encoded by nfv:FAH67_03725.
- N-Acetylornithine + L-Glutamate ⇌ Ornithine + N-Acetyl-L-glutamate in the cytosol. 2-N-acetyl-L-ornithine:L-glutamate N-acetyltransferase (EC 2.3.1.35), encoded by nsf:FAH66_00115.
- Ornithine → L-Proline + NH3 in the cytosol. L-Ornithine Ammonia-Lyase (Cyclizing; L-Proline-Forming) (EC 4.3.1.12), encoded by lib:E4T55_13080.
- L-Proline + NADP ⇌ 1-Pyrroline-5-carboxylate + NADPH + 2 H+ in the cytosol. 1-pyrroline-5-carboxylate reductase (EC 1.5.1.2), encoded by aka:TKWG_11425 or nfv:FAH67_09710.
- NAD + L-Proline ⇌ NADH + 2 H+ + 1-Pyrroline-5-carboxylate in the cytosol. 1-pyrroline-5-carboxylate reductase (EC 1.5.1.2), encoded by aka:TKWG_11425 or nfv:FAH67_09710.
- Ornithine + Carbamoylphosphate → Phosphate + H+ + Citrulline in the cytosol. Carbamoyl-phosphate:L-ornithine carbamoyltransferase (EC 2.1.3.3), encoded by nsf:FAH66_00565.
- N-Acetyl-L-glutamate + ATP ⇌ n-acetylglutamyl-phosphate + ADP in the cytosol. ACETYLGLUTKIN-RXN (EC 2.7.2.8), encoded by nfv:FAH67_02675.
- NADPH + H+ + n-acetylglutamyl-phosphate ⇌ 2-Acetamido-5-oxopentanoate + NADP + Phosphate in the cytosol. N-Acetyl-G-Glutamyl-Phosphate Reductase, Irreversible, Mitochondrial (EC 1.2.1.38), encoded by hmo:HM1_1428 or nfv:FAH67_00160.
- Acetyl-CoA + L-Glutamate → CoA + H+ + N-Acetyl-L-glutamate in the cytosol. Amino-Acid N-Acetyltransferase (EC 2.3.1.1), encoded by nsf:FAH66_00115 or vcy:IX92_17125 or nfv:FAH67_10500.
- L-Glutamate5-semialdehyde + H2O + NAD ⇌ NADH + L-Glutamate + 2 H+ in the cytosol. L-Glutamate 5-semialdehyde:NAD+ oxidoreductase (EC 1.2.1.88, 1.5.1.12), encoded by nfv:FAH67_06485.
- ATP + L-Glutamate ⇌ L-Glutamyl 5-phosphate + ADP in the cytosol. ATP-L-glutamate 5-phosphotransferase (EC 2.7.2.11), encoded by nsf:FAH66_02355.
- NADPH + H+ + L-Glutamyl 5-phosphate → NADP + Phosphate + L-Glutamate5-semialdehyde in the cytosol. Glutamate-5-Semialdehyde Dehydrogenase, Glyoxysome (EC 1.2.1.41), encoded by nsf:FAH66_02360.
- (2S,4R)-2-amino-4-hydroxypentanedioate + 2-Oxoglutarate ⇌ (2R)-2-hydroxy-4-oxopentanedioate + L-Glutamate in the cytosol. L-erythro-4-Hydroxyglutamate:2-oxoglutarate aminotransferase (EC 2.6.1.1, 2.6.1.23), encoded by nmw:NMAA_0383.
- 4-Hydroxy-L-glutamate + NADH + 2 H+ ⇌ L-4-Hydroxyglutamatesemialdehyde + H2O + NAD in the cytosol. L-erythro-4-Hydroxyglutamate:NAD+ oxidoreductase (EC 1.5.1.12, 1.5.99.8), encoded by nfv:FAH67_06485.

Subsystem: Arginine and proline metabolism